One subsystem of Serinicoccus-marinus (paromita98/RECONSTRUCTION-OF-GENOME-SCALE-METABOLIC-MODEL), a genome-scale metabolic model of Serinicoccus marinus: 4 reactions and 2 genes.

- Homocysteine + 5-Methyltetrahydropteroyltri-L-glutamate -> L-Methionine + Tetrahydropteroyltri-L-glutamate in the cytosol. 5-Methyltetrahydropteroyltri-L-glutamate:L-homocysteine S-methyltransferase (EC 2.1.1.14), no gene assigned.
- H2O + ATP + L-Methionine -> PPi + Phosphate + H+ + S-Adenosyl-L-methionine in the cytosol. ATP:L-methionine S-adenosyltransferase (EC 2.5.1.6, 2.4.2.13), encoded by NZ_CP043808_1_1842706_1841501.
- 5-Methyltetrahydropteroyltri-L-glutamate + Selenohomocysteine <-> Tetrahydropteroyltri-L-glutamate + Selenomethionine in the cytosol. 5-methyltetrahydropteroyltri-L-glutamate:L-selenohomocysteine Se-methyltransferase (EC 2.1.1.13), encoded by NZ_CP043808_1_2792669_2796247.
- H2O + ATP + Selenomethionine -> PPi + Phosphate + H+ + Se-Adenosylselenomethionine in the cytosol. ATP:L-selenomethione S-adenosyltransferase (EC 2.5.1.6, 2.4.2.13), encoded by NZ_CP043808_1_1842706_1841501.

Genes: NZ_CP043808_1_1842706_1841501, NZ_CP043808_1_2792669_2796247

Subsystem: S-adenosyl-L-methionine salvage I